One subsystem of Homo sapiens (matthiaskoenig/sbmlutils), a genome-scale metabolic model of Homo sapiens: 8 reactions and 23 genes.

1. Hexokinase (D-mannose:ATP), EC 2.7.1.1, 2.7.1.7
   ATP + D-Mannose → ADP + H+ + D-Mannose 6-phosphate  (cytosol)
   Genes: Flj22761_AT1 or Hk1_AT5 or Hk1_AT4 or Hk1_AT1 or Hk1_AT3 or Hk1_AT2 or Hk3_AT1 or Hk2_AT1

2. Mannose-6-phosphate isomerase, EC 5.3.1.8
   D-Mannose 6-phosphate ⇌ D-Fructose 6-phosphate  (cytosol)
   Genes: Mpi_AT1

3. 6 phosphofructo 2 kinase, EC 2.7.1.105
   ATP + D-Fructose 6-phosphate → ADP + D Fructose 2 6 bisphosphate C6H10O12P2 + H+  (cytosol)
   Genes: Pfkfb3_AT1 or Pfkfb1_AT1 or Pfkfb4_AT1 or Pfkfb2_AT1

4. Fructose 2 6 bisphosphate 2 phosphatase, EC 3.1.3.46
   D Fructose 2 6 bisphosphate C6H10O12P2 + H2O → D-Fructose 6-phosphate + Phosphate  (cytosol)
   Genes: Fbp2_AT1 or Pfkfb3_AT1 or Pfkfb4_AT1 or Pfkfb1_AT1 or Pfkfb2_AT1 or Fbp1_AT1

5. Phosphomannomutase, EC 5.4.2.8
   D-Mannose 1-phosphate ⇌ D-Mannose 6-phosphate  (cytosol)
   Genes: PGM2 or Pmm2_AT1

6. D sorbitol reductase, EC 1.1.1.19, 1.1.1.2, 1.1.1.21
   D-Glucose + H+ + Nicotinamide adenine dinucleotide phosphate - reduced → Nicotinamide adenine dinucleotide phosphate + D-Sorbitol  (cytosol)
   Genes: Akr1a1_AT2 or Akr7a2_AT1 or Akr1a1_AT1 or Akr1b1_AT1

7. D sorbitol dehydrogenase  D fructose producing, EC 1.1.1.14, 1.1.1.15
   Nicotinamide adenine dinucleotide + D-Sorbitol → D-Fructose + H+ + Nicotinamide adenine dinucleotide - reduced  (cytosol)
   Genes: S or d_AT1

8. Hexokinase (D-fructose:ATP), EC 2.7.1.1, 2.7.1.4
   ATP + D-Fructose → ADP + D-Fructose 6-phosphate + H+  (cytosol)
   Genes: Flj22761_AT1 or Hk2_AT1 or Hk1_AT1 or Hk1_AT4 or Hk3_AT1 or Hk1_AT5 or Hk1_AT3 or Hk1_AT2

Subsystem: Fructose and Mannose Metabolism